One subsystem of MCF7model (SysBioChalmers/EnzymeConstrained_humanModels), a genome-scale metabolic model of Homo sapiens: 16 reactions and 12 genes.

reaction | equation | compartment | EC | gene rule | PMID
HMR_4715 | ATP + pantetheine -> ADP + phosphopantetheine | mitochondria | 2.7.1.33, 2.7.1.34 | PANK3 or PANK2 or PANK1 or PANK4 or ENSG00000253861 | -
HMR_4734 | ATP + phosphopantetheine -> dephospho-CoA + PPi | mitochondria | 2.7.7.3 | COASY | -
HMR_4058 | ATP + dephospho-CoA -> ADP + CoA | mitochondria | 2.7.1.24 | COASY | -
HMR_4718 | ATP + pantothenate -> ADP + D-4-phosphopantothenate | cytosol | 2.7.1.33 | PANK3 or PANK2 or PANK1 or PANK4 or ENSG00000253861 | -
HMR_4723 | CTP + cysteine + D-4-phosphopantothenate -> (R)-4-phosphopantothenoyl-cysteine + CMP + PPi | cytosol | 6.3.2.5 | PPCS | -
HMR_4725 | (R)-4-phosphopantothenoyl-cysteine -> CO2 + phosphopantetheine | cytosol | 4.1.1.36 | PPCDC | -
HMR_4727 | ATP + phosphopantetheine <-> dephospho-CoA + PPi | cytosol | 2.7.7.3 | COASY | -
HMR_3871 | ATP + dephospho-CoA -> ADP + CoA | cytosol | 2.7.1.24 | COASY | -
HMR_4732 | dephospho-CoA + H2O -> AMP + phosphopantetheine | cytosol | 3.6.1.9 | ENPP1 | -
HMR_4730 | (R)-4-phosphopantothenoyl-cysteine + ADP <-> ATP + N-pantothenoylcysteine | cytosol | 2.7.1.33 | PANK3 or PANK2 or PANK1 or PANK4 or ENSG00000253861 | -
HMR_4716 | N-pantothenoylcysteine -> CO2 + pantetheine | cytosol | 4.1.1.30 | GCDH or SYCE2 | -
HMR_4714 | ATP + pantetheine -> ADP + phosphopantetheine | cytosol | 2.7.1.33, 2.7.1.34 | PANK3 or PANK2 or PANK1 or PANK4 or ENSG00000253861 | -
HMR_4731 | (R)-4-phosphopantothenoyl-cysteine + ADP <-> ATP + N-pantothenoylcysteine | mitochondria | 2.7.1.33 | PANK3 or PANK2 or PANK1 or PANK4 or ENSG00000253861 | -
HMR_4733 | (R)-4-phosphopantothenoyl-cysteine -> CO2 + phosphopantetheine | mitochondria | 4.1.1.36 | PPCDC | -
HMR_4498 | [ACP] + H2O -> apo-[ACP] + phosphopantetheine | cytosol | 3.1.4.14 | - | -
HMR_4500 | apo-[ACP] + CoA -> [ACP] + PAP | cytosol | 2.7.8.- | AASDHPPT | -

Genes: COASY, AASDHPPT, PANK3, PANK2, PANK1, PANK4, ENSG00000253861, GCDH, SYCE2, PPCS, PPCDC, ENPP1

Subsystem: Pantothenate and CoA biosynthesis